Cardiolipin Biosynthesis CL(16:0/22:5(4Z,7Z,10Z,13Z,16Z)/16:1(9Z)/22:5(7Z,10Z,13Z,16Z,19Z)) (SMP0068801, PW069814)

Organism: Mus musculus
Category: Metabolic

Description
Cardiolipin (CL) is an important component of the inner mitochondrial membrane where it constitutes about 20% of the total lipid composition. It is essential for the optimal function of numerous enzymes that are involved in mitochondrial energy metabolism (Wikipedia). Cardiolipin biosynthesis occurs mainly in the mitochondria, but there also exists an alternative synthesis route for CDP-diacylglycerol that takes place in the endoplasmic reticulum. This second route may supplement this pathway. All membrane-localized enzymes are coloured dark green in the image. First, dihydroxyacetone phosphate (or glycerone phosphate) from glycolysis is used by the cytosolic enzyme glycerol-3-phosphate dehydrogenase [NAD(+)] to synthesize sn-glycerol 3-phosphate. Second, the mitochondrial outer membrane enzyme glycerol-3-phosphate acyltransferase esterifies an acyl-group to the sn-1 position of sn-glycerol 3-phosphate to form 1-acyl-sn-glycerol 3-phosphate (lysophosphatidic acid or LPA). Third, the enzyme 1-acyl-sn-glycerol-3-phosphate acyltransferase converts LPA into phosphatidic acid (PA or 1,2-diacyl-sn-glycerol 3-phosphate) by esterifying an acyl-group to the sn-2 position of the glycerol backbone. PA is then transferred to the inner mitochondrial membrane to continue cardiolipin synthesis. Fourth, magnesium-dependent phosphatidate cytidylyltransferase catalyzes the conversion of PA into CDP-diacylglycerol. Fifth, CDP-diacylglycerol--glycerol-3-phosphate 3-phosphatidyltransferase synthesizes phosphatidylglycerophosphate (PGP). Sixth, phosphatidylglycerophosphatase and protein-tyrosine phosphatase dephosphorylates PGP to form phosphatidylglycerol (PG). Last, cardiolipin synthase catalyzes the synthesis of cardiolipin by transferring a phosphatidyl group from a second CDP-diacylglycerol to PG. It requires a divalent metal cation cofactor.

Proteins
Glycerol-3-phosphate acyltransferase 1, mitochondrial (Gpam, Q61586); Phosphatidylglycerophosphatase and protein-tyrosine phosphatase 1 (Ptpmt1, Q66GT5); CDP-diacylglycerol--glycerol-3-phosphate 3-phosphatidyltransferase, mitochondrial (Pgs1, Q8BHF7); Phosphatidate cytidylyltransferase 2 (Cds2, Q99L43); 1-acyl-sn-glycerol-3-phosphate acyltransferase epsilon (Agpat5, Q9D1E8); Cardiolipin synthase (CMP-forming) (Crls1, Q80ZM8); Glycerol-3-phosphate dehydrogenase [NAD(+)], cytoplasmic (Gpd1, P13707)

Metabolites
CDP-DG(16:0/22:5(4Z,7Z,10Z,13Z,16Z)); CDP-DG(16:1(9Z)/22:5(7Z,10Z,13Z,16Z,19Z)); CL(16:0/22:5(4Z,7Z,10Z,13Z,16Z)/16:1(9Z)/22:5(7Z,10Z,13Z,16Z,19Z)); Coenzyme A; Cytidine monophosphate; Cytidine triphosphate; Dihydroxyacetone phosphate; Glycerol 3-phosphate; Hydrogen Ion; LPA(16:0/0:0); NAD; NADH; Osbondoyl-CoA; PA(16:0/22:5(4Z,7Z,10Z,13Z,16Z)); PG(16:0/22:5(4Z,7Z,10Z,13Z,16Z)); PGP(16:0/22:5(4Z,7Z,10Z,13Z,16Z)); Palmityl-CoA; Phosphate; Pyrophosphate; Water

Reactions and transport
1. NADH + Dihydroxyacetone phosphate + Hydrogen Ion => NAD + Glycerol 3-phosphate; catalyst: Glycerol-3-phosphate dehydrogenase [NAD(+)], cytoplasmic (Gpd1)
2. Palmityl-CoA + Glycerol 3-phosphate => Coenzyme A + LPA(16:0/0:0); catalyst: Glycerol-3-phosphate acyltransferase 1, mitochondrial (Gpam)
3. Osbondoyl-CoA + LPA(16:0/0:0) => Coenzyme A + PA(16:0/22:5(4Z,7Z,10Z,13Z,16Z)); catalyst: 1-acyl-sn-glycerol-3-phosphate acyltransferase epsilon (Agpat5)
4. Transport: PA(16:0/22:5(4Z,7Z,10Z,13Z,16Z)) [Mitochondrial Outer Membrane] => PA(16:0/22:5(4Z,7Z,10Z,13Z,16Z)) [Mitochondrial Inner Membrane]
5. PA(16:0/22:5(4Z,7Z,10Z,13Z,16Z)) + Cytidine triphosphate => CDP-DG(16:0/22:5(4Z,7Z,10Z,13Z,16Z)) + Pyrophosphate; catalyst: Phosphatidate cytidylyltransferase 2 (Cds2); EC 2.7.7.41
6. CDP-DG(16:0/22:5(4Z,7Z,10Z,13Z,16Z)) + Glycerol 3-phosphate => Cytidine monophosphate + PGP(16:0/22:5(4Z,7Z,10Z,13Z,16Z)); catalyst: CDP-diacylglycerol--glycerol-3-phosphate 3-phosphatidyltransferase, mitochondrial (Pgs1); EC 2.7.8.5
7. Water + PGP(16:0/22:5(4Z,7Z,10Z,13Z,16Z)) => PG(16:0/22:5(4Z,7Z,10Z,13Z,16Z)) + Phosphate; catalyst: Phosphatidylglycerophosphatase and protein-tyrosine phosphatase 1 (Ptpmt1)
8. PG(16:0/22:5(4Z,7Z,10Z,13Z,16Z)) + CDP-DG(16:1(9Z)/22:5(7Z,10Z,13Z,16Z,19Z)) => CL(16:0/22:5(4Z,7Z,10Z,13Z,16Z)/16:1(9Z)/22:5(7Z,10Z,13Z,16Z,19Z)) + Cytidine monophosphate; catalyst: Cardiolipin synthase (CMP-forming) (Crls1)

Linked pathways
Glycolysis via Dihydroxyacetone phosphate